Metabolic pathways - Pseudoduganella flava (part 7 of 9)
KEGG pathway mfla01100
Organism: Pseudoduganella flava (Prokaryotes > Bacteria > Betaproteobacteria > Pseudoduganella)
The steps and any description are KEGG's general ones. This genome's genes are matched to them by orthology.

## Further reactions
* (S)-Methylmalonate semialdehyde <=> Propanoyl-CoA. (S)-Methylmalonate semialdehyde + CoA + NAD+ <=> Propanoyl-CoA + CO2 + NADH + H+ (R00935, EC 1.2.1.27). Catalysed by malonate-semialdehyde dehydrogenase (acetylating) / methylmalonate-semialdehyde dehydrogenase: mmsA.
* (S)-Methylmalonate semialdehyde <=> Methylmalonate. (S)-Methylmalonate semialdehyde + NAD+ + H2O <=> Methylmalonate + NADH + H+ (R03869, EC 1.2.1.3). Catalysed by aldehyde dehydrogenase (NAD+): GO485_21460, GO485_24325.
* (S)-Methylmalonate semialdehyde <=> L-3-Aminoisobutanoate. L-Alanine + (S)-Methylmalonate semialdehyde <=> Pyruvate + L-3-Aminoisobutanoate (R04187, EC 2.6.1.18). Catalysed by beta-alanine--pyruvate transaminase: GO485_21520.
* (9Z,12Z,15Z)-Octadecatrienoic acid <=> Phosphatidylcholine. Phosphatidylcholine + H2O <=> 1-Acyl-sn-glycero-3-phosphocholine + (9Z,12Z,15Z)-Octadecatrienoic acid (R07859, EC 3.1.1.4). Catalysed by phospholipase A1/A2: GO485_00790.
* (9Z,12Z,15Z)-Octadecatrienoic acid <=> Phosphatidylcholine. Phosphatidylcholine + H2O <=> 2-Acyl-sn-glycero-3-phosphocholine + (9Z,12Z,15Z)-Octadecatrienoic acid (R07860, EC 3.1.1.32). Catalysed by phospholipase A1/A2: GO485_00790.
* D-Phenylalanine <=> Phenylpyruvate. D-Phenylalanine + H2O + Quinone <=> Phenylpyruvate + Ammonia + Hydroquinone (R01374, EC 1.4.5.1). Catalysed by D-amino-acid dehydrogenase: GO485_09240, GO485_15390, GO485_27880.
* Phenylpyruvate <=> 2-Hydroxyphenylacetate. Phenylpyruvate + Oxygen <=> 2-Hydroxyphenylacetate + CO2 (R01372, EC 1.13.11.27). Catalysed by 4-hydroxyphenylpyruvate dioxygenase: hppD.
* 2-Phenylacetamide <=> Phenylacetic acid. 2-Phenylacetamide + H2O <=> Phenylacetic acid + Ammonia (R02540, EC 3.5.1.4). Catalysed by amidase: GO485_06295.
* 3-Fumarylpyruvate <=> Fumarate + Pyruvate. 3-Fumarylpyruvate + H2O <=> Fumarate + Pyruvate (R01085, EC 3.7.1.20). Catalysed by fumarylpyruvate hydrolase: GO485_08140.
* L-Phenylalanine <=> Phenethylamine. L-Phenylalanine <=> Phenethylamine + CO2 (R00699, EC 4.1.1.28). Catalysed by aromatic-L-amino-acid/L-tryptophan decarboxylase: GO485_05670.
* L-Tyrosine + 3,4-Dihydroxy-L-phenylalanine <=> Dopaquinone. 3,4-Dihydroxy-L-phenylalanine + L-Tyrosine + Oxygen <=> Dopaquinone + 3,4-Dihydroxy-L-phenylalanine + H2O (R02078, EC 1.14.18.1). Catalysed by tyrosinase: GO485_00465.
* Mandelonitrile <=> Prunasin. Prunasin + H2O <=> Mandelonitrile + D-Glucose (R02558, EC 3.2.1.21). Catalysed by beta-glucosidase: GO485_05755, GO485_05890, GO485_07230, GO485_13320, GO485_13650, GO485_23475, GO485_28755; beta-glucosidase: GO485_10200, GO485_13660, GO485_23370, GO485_29615.
* Prunasin <=> Amygdalin. Prunasin + D-Glucose <=> Amygdalin + H2O (R02985, EC 3.2.1.21). Catalysed by beta-glucosidase: GO485_05755, GO485_05890, GO485_07230, GO485_13320, GO485_13650, GO485_23475, GO485_28755; beta-glucosidase: GO485_10200, GO485_13660, GO485_23370, GO485_29615.
* Quercetin <=> Isoquercitrin. Isoquercitrin + H2O <=> Quercetin + beta-D-Glucose (R13065, EC 3.2.1.21). Catalysed by beta-glucosidase: GO485_05755, GO485_05890, GO485_07230, GO485_13320, GO485_13650, GO485_23475, GO485_28755; beta-glucosidase: GO485_10200, GO485_13660, GO485_23370, GO485_29615.
* Feruloyl-CoA <=> 4-Hydroxy-3-methoxyphenyl-beta-hydroxypropanoyl-CoA. Feruloyl-CoA + H2O <=> 4-Hydroxy-3-methoxyphenyl-beta-hydroxypropanoyl-CoA (R05772, EC 4.1.2.61). Catalysed by feruloyl-CoA hydratase/lyase: GO485_29925.
* 4-Hydroxy-3-methoxyphenyl-beta-hydroxypropanoyl-CoA <=> 4-Hydroxy-3-methoxy-benzaldehyde. 4-Hydroxy-3-methoxyphenyl-beta-hydroxypropanoyl-CoA <=> 4-Hydroxy-3-methoxy-benzaldehyde + Acetyl-CoA (R05773, EC 4.1.2.61). Catalysed by feruloyl-CoA hydratase/lyase: GO485_29925.
* 4-Hydroxy-3-methoxy-benzaldehyde <=> Vanillate. 4-Hydroxy-3-methoxy-benzaldehyde + NAD+ + H2O <=> Vanillate + NADH + H+ (R05699, EC 1.2.1.67). Catalysed by vanillin dehydrogenase: GO485_00005.
* Ferulate <=> Feruloyl-CoA. Ferulate + CoA + ATP <=> Feruloyl-CoA + Products of ATP breakdown (R05744, EC 6.2.1.34). Catalysed by trans-feruloyl-CoA synthase: GO485_00010.
* Itaconate <=> Itaconyl-CoA. ATP + Itaconate + CoA <=> ADP + Orthophosphate + Itaconyl-CoA (R02404, EC 6.2.1.5). Catalysed by succinyl-CoA synthetase alpha subunit: sucD; succinyl-CoA synthetase beta subunit: sucC.
* Itaconate <=> Itaconyl-CoA. Succinyl-CoA + Itaconate <=> Succinate + Itaconyl-CoA (R02407, EC 2.8.3.-). Catalysed by itaconate CoA-transferase: GO485_26090.
* Glycerone phosphate <=> Methylglyoxal. Glycerone phosphate <=> Methylglyoxal + Orthophosphate (R01016, EC 4.2.3.3). Catalysed by methylglyoxal synthase: GO485_10850.
* D-Fructose 6-phosphate <=> D-Fructose 1,6-bisphosphate. Diphosphate + D-Fructose 6-phosphate <=> Orthophosphate + D-Fructose 1,6-bisphosphate (R00764, EC 2.7.1.90). Catalysed by ATP-dependent phosphofructokinase / diphosphate-dependent phosphofructokinase: GO485_02390, GO485_13020.
* GTP <=> Guanosine 3'-diphosphate 5'-triphosphate. ATP + GTP <=> AMP + Guanosine 3'-diphosphate 5'-triphosphate (R00429, EC 2.7.6.5). Catalysed by GTP pyrophosphokinase: GO485_04615; GTP diphosphokinase / guanosine-3',5'-bis(diphosphate) 3'-diphosphatase: GO485_09315.
* Guanosine 3'-diphosphate 5'-triphosphate <=> Guanosine 3',5'-bis(diphosphate). Guanosine 3'-diphosphate 5'-triphosphate + H2O <=> Guanosine 3',5'-bis(diphosphate) + Orthophosphate (R03409, EC 3.6.1.11, 3.6.1.40). Catalysed by exopolyphosphatase / guanosine-5'-triphosphate,3'-diphosphate pyrophosphatase: GO485_26220.
* Guanosine 3',5'-bis(diphosphate) <=> GDP. Guanosine 3',5'-bis(diphosphate) + H2O <=> GDP + Diphosphate (R00336, EC 3.1.7.2). Catalysed by GTP diphosphokinase / guanosine-3',5'-bis(diphosphate) 3'-diphosphatase: GO485_09315.
* GDP <=> GTP. GTP + Pyruvate <=> GDP + Phosphoenolpyruvate (R00430, EC 2.7.1.40). Catalysed by pyruvate kinase: pyk.
* GTP <=> 3',5'-Cyclic GMP. GTP <=> 3',5'-Cyclic GMP + Diphosphate (R00434, EC 4.6.1.1). Catalysed by adenylate cyclase: GO485_08435, GO485_11005.
* Guanine <=> GMP. GMP + Diphosphate <=> Guanine + 5-Phospho-alpha-D-ribose 1-diphosphate (R01229, EC 2.4.2.8). Catalysed by hypoxanthine phosphoribosyltransferase: GO485_16435.
* Xanthine <=> Xanthosine 5'-phosphate. Xanthosine 5'-phosphate + Diphosphate <=> Xanthine + 5-Phospho-alpha-D-ribose 1-diphosphate (R02142, EC 2.4.2.8). Catalysed by hypoxanthine phosphoribosyltransferase: GO485_16435.
* Xanthosine 5'-phosphate <=> Xanthosine. Xanthosine 5'-phosphate + H2O <=> Xanthosine + Orthophosphate (R02719, EC 3.1.3.5). Catalysed by 5'-nucleotidase: GO485_21290; 5'/3'-nucleotidase: surE.
* Xanthosine <=> Xanthine. Xanthosine + Orthophosphate <=> Xanthine + alpha-D-Ribose 1-phosphate (R02297, EC 2.4.2.1). Catalysed by purine-nucleoside phosphorylase: xapA.
* dGTP <=> dGMP. dGTP + H2O <=> dGMP + Diphosphate (R01855, EC 3.6.1.-). Catalysed by XTP/dITP diphosphohydrolase: rdgB (GO485_09275).
* dGTP <=> Deoxyguanosine. dGTP + H2O <=> Deoxyguanosine + Triphosphate (R01856, EC 3.1.5.1). Catalysed by dGTPase: dgt (GO485_06970), dgt (GO485_16040), GO485_18465.
* Deoxyguanosine <=> dGMP. dGMP + H2O <=> Deoxyguanosine + Orthophosphate (R01968, EC 3.1.3.5, 3.1.3.89). Catalysed by 5'-nucleotidase: GO485_21290; 5'/3'-nucleotidase: surE; 5'-nucleotidase: GO485_05065.
* Deoxyguanosine <=> Guanine. Deoxyguanosine + Orthophosphate <=> Guanine + 2-Deoxy-D-ribose 1-phosphate (R01969, EC 2.4.2.1). Catalysed by purine-nucleoside phosphorylase: xapA.
* GTP <=> dGTP. GTP + Formate <=> dGTP + CO2 + H2O (R11633, EC 1.1.98.6). Catalysed by ribonucleoside-triphosphate reductase (formate): GO485_02330.
* Dihydrofolate <=> Folate. Dihydrofolate + NAD+ <=> Folate + NADH + H+ (R02235, EC 1.5.1.3). Catalysed by dihydrofolate reductase: GO485_29910.
* Folate <=> Tetrahydrofolate. Tetrahydrofolate + 2 NAD+ <=> Folate + 2 NADH + 2 H+ (R00937, EC 1.5.1.3). Catalysed by dihydrofolate reductase: GO485_29910.
* Tetrahydrofolate <=> 10-Formyltetrahydrofolate. 10-Formyltetrahydrofolate + H2O <=> Formate + Tetrahydrofolate (R00944, EC 3.5.1.10). Catalysed by formyltetrahydrofolate deformylase: purU (GO485_25415).
* Folinic acid <=> 5,10-Methenyltetrahydrofolate. ATP + Folinic acid + H+ <=> ADP + Orthophosphate + 5,10-Methenyltetrahydrofolate (R02301, EC 6.3.3.2). Catalysed by 5-formyltetrahydrofolate cyclo-ligase: GO485_17665.
* Tetrahydrofolate <=> 10-Formyltetrahydrofolate. L-Methionyl-tRNA + 10-Formyltetrahydrofolate <=> Tetrahydrofolate + N-Formylmethionyl-tRNA (R03940, EC 2.1.2.9). Catalysed by methionyl-tRNA formyltransferase: GO485_20200.
* Tetrahydrofolate <=> 5,10-Methenyltetrahydrofolate. 5'-Phosphoribosylglycinamide + 5,10-Methenyltetrahydrofolate + H2O <=> 5'-Phosphoribosyl-N-formylglycinamide + Tetrahydrofolate (R04326, EC 2.1.2.2). Catalysed by phosphoribosylglycinamide formyltransferase 1: GO485_10050.
* Folate <=> Tetrahydrofolate. Tetrahydrofolate + 2 NADP+ <=> Folate + 2 NADPH + 2 H+ (R00940, EC 1.5.1.3). Catalysed by dihydrofolate reductase: GO485_29910.
* Dihydrofolate <=> Folate. Dihydrofolate + NADP+ <=> Folate + NADPH + H+ (R02236, EC 1.5.1.3). Catalysed by dihydrofolate reductase: GO485_29910.
* L-Methionine <=> Methanethiol. O-Acetyl-L-homoserine + Methanethiol <=> L-Methionine + Acetate (R00651, EC 2.5.1.49). Catalysed by O-acetylhomoserine (thiol)-lyase: GO485_08530.
* Hydrogen sulfide <=> Thiosulfate. Thiosulfate + Menaquinol <=> Sulfite + Hydrogen sulfide + Menaquinone (R10149, EC 1.8.5.5). Catalysed by thiosulfate reductase / polysulfide reductase chain A: GO485_03455.
* Thiosulfate <=> Sulfite. Thiosulfate + Cyanide ion <=> Sulfite + Thiocyanate (R01931, EC 2.8.1.1). Catalysed by thiosulfate/3-mercaptopyruvate sulfurtransferase: GO485_20535.
* P1,P4-Bis(5'-adenosyl)tetraphosphate <=> ADP. P1,P4-Bis(5'-adenosyl)tetraphosphate + H2O <=> 2 ADP (R00125, EC 3.6.1.41). Catalysed by bis(5'-nucleosyl)-tetraphosphatase (symmetrical): GO485_11795.
* AMP <=> Adenine. AMP + H2O <=> Adenine + D-Ribose 5-phosphate (R00182, EC 3.2.2.4). Catalysed by AMP nucleosidase: GO485_05515; pyrimidine/purine-5'-nucleotide nucleosidase: GO485_29755.
* AMP <=> Adenosine. ATP + Adenosine <=> ADP + AMP (R00185, EC 2.7.1.20). Catalysed by adenosine kinase: GO485_11960.
* Adenosine <=> Adenine. Adenosine + Orthophosphate <=> Adenine + alpha-D-Ribose 1-phosphate (R01561, EC 2.4.2.1). Catalysed by purine-nucleoside phosphorylase: xapA; purine-nucleoside/S-methyl-5'-thioadenosine phosphorylase / adenosine deaminase: pgeF.
* ATP <=> 3',5'-Cyclic AMP. ATP <=> 3',5'-Cyclic AMP + Diphosphate (R00089, EC 4.6.1.1). Catalysed by adenylate cyclase: GO485_08435, GO485_11005.
* dATP <=> dADP. dATP + Pyruvate <=> dADP + Phosphoenolpyruvate (R01138, EC 2.7.1.40). Catalysed by pyruvate kinase: pyk.
* dADP <=> dAMP. ATP + dAMP <=> ADP + dADP (R01547, EC 2.7.4.3). Catalysed by adenylate kinase: GO485_23680.
* dAMP <=> Deoxyadenosine. dAMP + H2O <=> Deoxyadenosine + Orthophosphate (R02088, EC 3.1.3.5, 3.1.3.89). Catalysed by 5'-nucleotidase: GO485_21290; 5'/3'-nucleotidase: surE; 5'-nucleotidase: GO485_05065.
* Deoxyadenosine <=> Deoxyinosine. Deoxyadenosine + H2O <=> Deoxyinosine + Ammonia (R02556, EC 3.5.4.4). Catalysed by adenosine deaminase: GO485_21280.
* Deoxyadenosine <=> Adenine. Deoxyadenosine + Orthophosphate <=> Adenine + 2-Deoxy-D-ribose 1-phosphate (R02557, EC 2.4.2.1). Catalysed by purine-nucleoside phosphorylase: xapA.
* ATP <=> dATP. ATP + Formate <=> dATP + CO2 + H2O (R11634, EC 1.1.98.6). Catalysed by ribonucleoside-triphosphate reductase (formate): GO485_02330.
* Methanesulfonic acid <=> Sulfite. Methanesulfonic acid + Reduced FMN + Oxygen <=> FMN + Sulfite + H2O + Formaldehyde (R10206, EC 1.14.14.34, 1.14.14.5). Catalysed by FMN reductase: ssuE (GO485_05125); alkanesulfonate monooxygenase: ssuD (GO485_05115).
* L-Methionine <=> L-Methionine S-oxide. L-Methionine + Thioredoxin disulfide + H2O <=> L-Methionine S-oxide + Thioredoxin (R02025, EC 1.8.4.14). Catalysed by L-methionine (R)-S-oxide reductase: GO485_08755.
* Cob(I)yrinate a,c diamide <=> Adenosyl cobyrinate a,c diamide. Cob(I)yrinate a,c diamide + ATP <=> Adenosyl cobyrinate a,c diamide + Triphosphate (R05220, EC 2.5.1.17). Catalysed by cob(I)alamin adenosyltransferase: GO485_20590; cob(I)alamin adenosyltransferase: cobO.
* Hypoxanthine <=> Adenine. Adenine + H2O <=> Hypoxanthine + Ammonia (R01244, EC 3.5.4.2). Catalysed by adenine deaminase: GO485_09685.
* Hypoxanthine <=> Deoxyinosine. Deoxyinosine + Orthophosphate <=> Hypoxanthine + 2-Deoxy-D-ribose 1-phosphate (R02748, EC 2.4.2.1). Catalysed by purine-nucleoside phosphorylase: xapA.
* IMP <=> Hypoxanthine. IMP + Diphosphate <=> Hypoxanthine + 5-Phospho-alpha-D-ribose 1-diphosphate (R01132, EC 2.4.2.8). Catalysed by hypoxanthine phosphoribosyltransferase: GO485_16435.
* Dimethylallyl diphosphate <=> tRNA containing 6-isopentenyladenosine. Dimethylallyl diphosphate + tRNA adenine <=> Diphosphate + tRNA containing 6-isopentenyladenosine (R01122, EC 2.5.1.75). Catalysed by tRNA dimethylallyltransferase: miaA (GO485_11535).
* 3-Methyl-2-oxobutanoic acid <=> L-Valine. L-Valine + Pyruvate <=> 3-Methyl-2-oxobutanoic acid + L-Alanine (R01215, EC 2.6.1.66). Catalysed by alanine-synthesizing transaminase: GO485_08350.
* D-Fructose <=> D-Fructose 6-phosphate. ATP + D-Fructose <=> ADP + D-Fructose 6-phosphate (R00760, EC 2.7.1.4). Catalysed by fructokinase: GO485_03885, GO485_07250, GO485_13780, GO485_21150.
* D-Fructose 1-phosphate <=> Glycerone phosphate. D-Fructose 1-phosphate <=> Glycerone phosphate + D-Glyceraldehyde (R02568, EC 4.1.2.13). Catalysed by fructose-bisphosphate aldolase, class II: GO485_12885.
* D-Mannose <=> D-Mannose 6-phosphate. Protein N(pi)-phospho-L-histidine + D-Mannose <=> Protein histidine + D-Mannose 6-phosphate (R02630, EC 2.7.1.191). Catalysed by mannose PTS system EIIA component: GO485_19965.
* alpha-D-Glucose <=> beta-D-Glucose (R01602, EC 5.1.3.3). Catalysed by aldose 1-epimerase: GO485_05475, GO485_05785, GO485_12660.
* beta-D-Glucose <=> beta-D-Glucose 6-phosphate. ATP + beta-D-Glucose <=> ADP + beta-D-Glucose 6-phosphate (R01600, EC 2.7.1.2). Catalysed by glucokinase: GO485_10425, GO485_22060.
* CTP <=> CMP. CTP + H2O <=> CMP + Diphosphate (R00515, EC 3.6.1.-). Catalysed by nucleoside triphosphate pyrophosphatase: GO485_10895.
* CMP <=> Cytosine. CMP + H2O <=> Cytosine + D-Ribose 5-phosphate (R00510, EC 3.2.2.10). Catalysed by pyrimidine/purine-5'-nucleotide nucleosidase: GO485_29755.
* CMP <=> Cytidine. CMP + H2O <=> Cytidine + Orthophosphate (R00511, EC 3.1.3.5). Catalysed by 5'-nucleotidase: GO485_21290; 5'/3'-nucleotidase: surE.
* Cytidine <=> Uridine. Cytidine + H2O <=> Uridine + Ammonia (R01878, EC 3.5.4.5). Catalysed by cytidine deaminase: GO485_21470.
* Uracil <=> Cytosine. Cytosine + H2O <=> Uracil + Ammonia (R00974, EC 3.5.4.1). Catalysed by cytosine/creatinine deaminase: GO485_10520.
* Uracil <=> Pseudouridine 5'-phosphate. Uracil + D-Ribose 5-phosphate <=> Pseudouridine 5'-phosphate + H2O (R01055, EC 4.2.1.70). Catalysed by pseudouridylate synthase: GO485_21435.
* CMP <=> Cytidine. ATP + Cytidine <=> ADP + CMP (R00513, EC 2.7.1.48). Catalysed by uridine kinase: GO485_03875.
* CMP <=> Cytidine. UTP + Cytidine <=> UDP + CMP (R00516). Catalysed by uridine kinase: GO485_03875.
* CMP <=> Cytidine. GTP + Cytidine <=> GDP + CMP (R00517, EC 2.7.1.48). Catalysed by uridine kinase: GO485_03875.
* CMP <=> Cytidine. dATP + Cytidine <=> dADP + CMP (R01548). Catalysed by uridine kinase: GO485_03875.
* CMP <=> Cytidine. dGTP + Cytidine <=> dGDP + CMP (R02091). Catalysed by uridine kinase: GO485_03875.
* CMP <=> Cytidine. dCTP + Cytidine <=> dCDP + CMP (R02371). Catalysed by uridine kinase: GO485_03875.
* CMP <=> Cytidine. dUTP + Cytidine <=> dUDP + CMP (R02372). Catalysed by uridine kinase: GO485_03875.
* CDP <=> CMP. ATP + CMP <=> ADP + CDP (R00512, EC 2.7.4.25). Catalysed by CMP/dCMP kinase: GO485_23275.
* dCTP <=> dUTP. dCTP + H2O <=> dUTP + Ammonia (R02325, EC 3.5.4.13). Catalysed by dCTP deaminase: GO485_29870.
* dUDP <=> dUMP. ATP + dUMP <=> ADP + dUDP (R02098, EC 2.7.4.9). Catalysed by dTMP kinase: GO485_00750.
* dUTP <=> UTP. UTP + Formate <=> dUTP + CO2 + H2O (R11635, EC 1.1.98.6). Catalysed by ribonucleoside-triphosphate reductase (formate): GO485_02330.
* CTP <=> dCTP. CTP + Formate <=> dCTP + CO2 + H2O (R11636, EC 1.1.98.6). Catalysed by ribonucleoside-triphosphate reductase (formate): GO485_02330.
* L-Serine <=> Dehydroalanine. L-Serine <=> Dehydroalanine + H2O (R00590, EC 4.3.1.17). Catalysed by L-serine dehydratase: GO485_01560.
* L-Serine <=> L-Cysteine. L-Serine + Hydrogen sulfide <=> L-Cysteine + H2O (R00891, EC 4.2.1.22). Catalysed by cystathionine beta-synthase: GO485_11135, GO485_29310.
* L-Serine <=> 5,10-Methylenetetrahydromethanopterin. L-Serine + 5,6,7,8-Tetrahydromethanopterin <=> 5,10-Methylenetetrahydromethanopterin + Glycine + H2O (R09099, EC 2.1.2.1). Catalysed by glycine hydroxymethyltransferase: GO485_24725.
* D-Glycerate <=> 2-Hydroxy-3-oxopropanoate. D-Glycerate + NAD+ <=> 2-Hydroxy-3-oxopropanoate + NADH + H+ (R01745, EC 1.1.1.60). Catalysed by 2-hydroxy-3-oxopropionate reductase: GO485_14275, glxR (GO485_18880).
* D-Glycerate <=> 2-Hydroxy-3-oxopropanoate. D-Glycerate + NADP+ <=> 2-Hydroxy-3-oxopropanoate + NADPH + H+ (R01747, EC 1.1.1.60). Catalysed by 2-hydroxy-3-oxopropionate reductase: GO485_14275, glxR.
* Chitin <=> N-Acetyl-D-glucosamine. Chitin + H2O <=> N-Acetyl-D-glucosamine + Chitin (R01206, EC 3.2.1.14). Catalysed by chitinase: GO485_22875, GO485_22955, GO485_27580, GO485_27590.
* N-Acetyl-D-glucosamine <=> N-Acetyl-alpha-D-glucosamine 1-phosphate. N-Acetyl-D-glucosamine + ATP <=> N-Acetyl-alpha-D-glucosamine 1-phosphate + ADP (R08968, EC 2.7.1.162, 2.7.1.-). Catalysed by N-acetylmuramate 1-kinase: GO485_13625.
* Chitin <=> Chitobiose. Chitin + H2O <=> Chitobiose + Chitin (R02334, EC 3.2.1.14). Catalysed by chitinase: GO485_22875, GO485_22955, GO485_27580, GO485_27590.
* Chitobiose <=> N-Acetyl-D-glucosamine. Chitobiose + H2O <=> 2 N-Acetyl-D-glucosamine (R00022, EC 3.2.1.52). Catalysed by beta-N-acetylhexosaminidase: nagZ (GO485_02455).
* Uroporphyrinogen I <=> Coproporphyrinogen I. Uroporphyrinogen I <=> Coproporphyrinogen I + 4 CO2 (R04972, EC 4.1.1.37). Catalysed by uroporphyrinogen decarboxylase: GO485_15010.
* Heme <=> Heme O. Heme + H2O + trans,trans-Farnesyl diphosphate <=> Heme O + Diphosphate (R07411, EC 2.5.1.141). Catalysed by heme o synthase: GO485_20735.
* Heme O <=> Heme A. Heme O + H2O + 2 Acceptor <=> Heme A + 2 Reduced acceptor (R07412, EC 1.17.99.9). Catalysed by heme a synthase: GO485_20730.
* L-Proline <=> Hydroxyproline. L-Proline + 2-Oxoglutarate + Oxygen <=> Hydroxyproline + Succinate + CO2 (R01252, EC 1.14.11.2). Catalysed by prolyl 4-hydroxylase: GO485_26035.
* Hydroxyproline <=> L-1-Pyrroline-3-hydroxy-5-carboxylate. Hydroxyproline + NAD+ <=> L-1-Pyrroline-3-hydroxy-5-carboxylate + NADH + H+ (R03291, EC 1.5.1.2). Catalysed by pyrroline-5-carboxylate reductase: GO485_20635.
* Hydroxyproline <=> L-1-Pyrroline-3-hydroxy-5-carboxylate. Hydroxyproline + NADP+ <=> L-1-Pyrroline-3-hydroxy-5-carboxylate + NADPH + H+ (R03293, EC 1.5.1.2). Catalysed by pyrroline-5-carboxylate reductase: GO485_20635.
* alpha-D-Ribose 1-phosphate <=> D-Ribose 5-phosphate (R01057, EC 5.4.2.2, 5.4.2.7). Catalysed by phosphoglucomutase: GO485_10480; phosphopentomutase: GO485_21450; phosphomannomutase / phosphoglucomutase: GO485_11760.
* UMP <=> UTP. UTP + H2O <=> UMP + Diphosphate (R00662, EC 3.6.1.-). Catalysed by nucleoside triphosphate pyrophosphatase: GO485_10895; UTP pyrophosphatase: GO485_25370.
* UMP <=> Uridine. UMP + H2O <=> Uridine + Orthophosphate (R00963, EC 3.1.3.5). Catalysed by 5'-nucleotidase: GO485_21290; 5'/3'-nucleotidase: surE.
* UMP <=> Uracil. UMP + Diphosphate <=> Uracil + 5-Phospho-alpha-D-ribose 1-diphosphate (R00966, EC 2.4.2.9). Catalysed by uracil phosphoribosyltransferase: GO485_00120; pyrimidine operon attenuation protein / uracil phosphoribosyltransferase: pyrR (GO485_11815).
* UMP <=> Uridine. UTP + Uridine <=> UDP + UMP (R00967). Catalysed by uridine kinase: GO485_03875.
* UMP <=> Uridine. GTP + Uridine <=> GDP + UMP (R00968, EC 2.7.1.48). Catalysed by uridine kinase: GO485_03875.
* UMP <=> Uridine. ITP + Uridine <=> IDP + UMP (R00970). Catalysed by uridine kinase: GO485_03875.
* UMP <=> Uridine. dGTP + Uridine <=> dGDP + UMP (R01880). Catalysed by uridine kinase: GO485_03875.
* UMP <=> Uridine. dTTP + Uridine <=> dTDP + UMP (R02097). Catalysed by uridine kinase: GO485_03875.
* UMP <=> Uridine. dCTP + Uridine <=> dCDP + UMP (R02327). Catalysed by uridine kinase: GO485_03875.
* UMP <=> Uridine. dUTP + Uridine <=> dUDP + UMP (R02332). Catalysed by uridine kinase: GO485_03875.
* UMP <=> Uracil. UMP + H2O <=> Uracil + D-Ribose 5-phosphate (R12955, EC 3.2.2.10). Catalysed by pyrimidine/purine-5'-nucleotide nucleosidase: GO485_29755.
* Riboflavin <=> FMN. FMN + H2O <=> Riboflavin + Orthophosphate (R00548, EC 3.1.3.102). Catalysed by FMN hydrolase / 5-amino-6-(5-phospho-D-ribitylamino)uracil phosphatase: GO485_13580.
* Thiamin diphosphate <=> Thiamin monophosphate. Thiamin diphosphate + H2O <=> Thiamin monophosphate + Orthophosphate (R00615, EC 3.6.1.-). Catalysed by ribosome biogenesis GTPase / thiamine phosphate phosphatase: rsgA.
* Thiamin diphosphate <=> Thiamin triphosphate. Thiamin diphosphate + ADP <=> Thiamin triphosphate + AMP (R11319, EC 2.7.4.3). Catalysed by adenylate kinase: GO485_23680.
* Inositol 1-phosphate <=> myo-Inositol. Inositol 1-phosphate + H2O <=> myo-Inositol + Orthophosphate (R01185, EC 3.1.3.25). Catalysed by myo-inositol-1(or 4)-monophosphatase: GO485_25300.
* Menaquinone <=> Menaquinol. Menaquinone + H+ + NADH <=> Menaquinol + NAD+ (R02964, EC 1.6.5.2). Catalysed by NAD(P)H dehydrogenase (quinone): GO485_29610; NAD(P)H dehydrogenase (quinone): wrbA (GO485_00080); NAD(P)H dehydrogenase (quinone): GO485_06315.
* 4-Hydroxybenzaldehyde <=> 4-Cresol. 4-Cresol + 4 Oxidized azurin + H2O <=> 4-Hydroxybenzaldehyde + 4 Reduced azurin + 4 H+ (R02675, EC 1.17.9.1). Catalysed by 4-cresol dehydrogenase (hydroxylating) flavoprotein subunit: GO485_01200.
* 4-Hydroxybenzoate <=> 3,4-Dihydroxybenzoate. 4-Hydroxybenzoate + Oxygen + NADPH + H+ <=> 3,4-Dihydroxybenzoate + NADP+ + H2O (R01298, EC 1.14.13.2). Catalysed by p-hydroxybenzoate 3-monooxygenase: GO485_27770.
* 2-Polyprenyl-6-methoxyphenol <=> 2-Polyprenyl-6-methoxy-1,4-benzoquinone. 2-Polyprenyl-6-methoxyphenol + Oxygen <=> 2-Polyprenyl-6-methoxy-1,4-benzoquinone + H2O (R08773, EC 1.14.13.-). Catalysed by 2-octaprenyl-6-methoxyphenol hydroxylase: GO485_13640.
* 2-Polyprenyl-6-methoxy-1,4-benzoquinone <=> 2-Polyprenyl-3-methyl-6-methoxy-1,4-benzoquinone. 2-Polyprenyl-6-methoxy-1,4-benzoquinone + S-Adenosyl-L-methionine <=> 2-Polyprenyl-3-methyl-6-methoxy-1,4-benzoquinone + S-Adenosyl-L-homocysteine (R08774). Catalysed by demethylmenaquinone methyltransferase / 2-methoxy-6-polyprenyl-1,4-benzoquinol methylase: ubiE.
* 2-Polyprenyl-3-methyl-6-methoxy-1,4-benzoquinone <=> 2-Polyprenyl-3-methyl-5-hydroxy-6-methoxy-1,4-benzoquinone. 2-Polyprenyl-3-methyl-6-methoxy-1,4-benzoquinone + Reduced acceptor + Oxygen <=> 2-Polyprenyl-3-methyl-5-hydroxy-6-methoxy-1,4-benzoquinone + Acceptor + H2O (R08775, EC 1.14.13.-). Catalysed by 3-demethoxyubiquinol 3-hydroxylase: coq7.
* Links Ubiquinol and Ubiquinone. 2 Ubiquinol + Oxygen + 4 H+ <=> 2 Ubiquinone + 2 H2O + 4 H+ (R11325, EC 7.1.1.7). Catalysed by cytochrome bd ubiquinol oxidase subunit I: GO485_05290; cytochrome bd ubiquinol oxidase subunit II: cydB (GO485_05295).
* Links Ubiquinol and Ubiquinone. 2 Ubiquinol + Oxygen + 8 H+ <=> 2 Ubiquinone + 2 H2O + 8 H+ (R11335, EC 7.1.1.3). Catalysed by cytochrome o ubiquinol oxidase subunit II: cyoA (GO485_02020); cytochrome o ubiquinol oxidase subunit I: cyoB (GO485_02015).
* meso-2,6-Diaminoheptanedioate <=> UDP-N-acetylmuramoyl-L-alanyl-gamma-D-glutamyl-meso-2,6-diaminopimelate. ATP + UDP-N-acetylmuramoyl-L-alanyl-D-glutamate + meso-2,6-Diaminoheptanedioate <=> ADP + Orthophosphate + UDP-N-acetylmuramoyl-L-alanyl-gamma-D-glutamyl-meso-2,6-diaminopimelate (R02788, EC 6.3.2.13). Catalysed by UDP-N-acetylmuramoyl-L-alanyl-D-glutamate--2,6-diaminopimelate ligase: GO485_20970.
* UDP-N-acetylmuramoyl-L-alanyl-gamma-D-glutamyl-meso-2,6-diaminopimelate <=> UDP-N-acetylmuramoyl-L-alanyl-D-glutamyl-6-carboxy-L-lysyl-D-alanyl-D-alanine. ATP + UDP-N-acetylmuramoyl-L-alanyl-gamma-D-glutamyl-meso-2,6-diaminopimelate + D-Alanyl-D-alanine <=> ADP + Orthophosphate + UDP-N-acetylmuramoyl-L-alanyl-D-glutamyl-6-carboxy-L-lysyl-D-alanyl-D-alanine (R04617, EC 6.3.2.10). Catalysed by UDP-N-acetylmuramoyl-tripeptide--D-alanyl-D-alanine ligase: murF (GO485_20975).
* UDP-N-acetylmuramoyl-L-alanyl-D-glutamyl-6-carboxy-L-lysyl-D-alanyl-D-alanine <=> Undecaprenyl-diphospho-N-acetylmuramoyl-L-alanyl-D-glutamyl-meso-2,6-diaminopimeloyl-D-alanyl-D-alanine. UDP-N-acetylmuramoyl-L-alanyl-D-glutamyl-6-carboxy-L-lysyl-D-alanyl-D-alanine + di-trans,poly-cis-Undecaprenyl phosphate <=> UMP + Undecaprenyl-diphospho-N-acetylmuramoyl-L-alanyl-D-glutamyl-meso-2,6-diaminopimeloyl-D-alanyl-D-alanine (R05630, EC 2.7.8.13). Catalysed by phospho-N-acetylmuramoyl-pentapeptide-transferase: GO485_20980.
* Undecaprenyl-diphospho-N-acetylmuramoyl-L-alanyl-D-glutamyl-meso-2,6-diaminopimeloyl-D-alanyl-D-alanine <=> Undecaprenyl-diphospho-N-acetylmuramoyl-(N-acetylglucosamine)-L-alanyl-D-glutamyl-meso-2,6-diaminopimeloyl-D-alanyl-D-alanine. Undecaprenyl-diphospho-N-acetylmuramoyl-L-alanyl-D-glutamyl-meso-2,6-diaminopimeloyl-D-alanyl-D-alanine + UDP-N-acetyl-alpha-D-glucosamine <=> Undecaprenyl-diphospho-N-acetylmuramoyl-(N-acetylglucosamine)-L-alanyl-D-glutamyl-meso-2,6-diaminopimeloyl-D-alanyl-D-alanine + UDP (R05032, EC 2.4.1.227). Catalysed by UDP-N-acetylglucosamine--N-acetylmuramyl-(pentapeptide) pyrophosphoryl-undecaprenol N-acetylglucosamine transferase: murG (GO485_20995).
* Sucrose <=> D-Glucose + D-Fructose. Sucrose + H2O <=> D-Fructose + D-Glucose (R00801, EC 3.2.1.20, 3.2.1.26). Catalysed by alpha-glucosidase: GO485_05450, GO485_10430; beta-fructofuranosidase: GO485_03900.
* Sucrose <=> D-Fructose. Sucrose + Amylose <=> D-Fructose + Amylose (R01823, EC 2.4.1.4). Catalysed by amylosucrase: GO485_21145.
* alpha,alpha-Trehalose <=> D-Glucose. alpha,alpha-Trehalose + Orthophosphate <=> D-Glucose + beta-D-Glucose 1-phosphate (R02727, EC 2.4.1.64). Catalysed by alpha,alpha-trehalose phosphorylase: GO485_17160.
* Cellobiose <=> D-Glucose. Cellobiose + H2O <=> 2 D-Glucose (R00306, EC 3.2.1.21). Catalysed by beta-glucosidase: GO485_05755, GO485_05890, GO485_07230, GO485_13320, GO485_13650, GO485_23475, GO485_28755; beta-glucosidase: GO485_10200, GO485_13660, GO485_23370, GO485_29615.
* Cellulose <=> Cellodextrin. Cellulose + H2O <=> Cellulose + Cellodextrin (R11307, EC 3.2.1.4). Catalysed by endoglucanase: GO485_03700, GO485_21680.
* Cellodextrin <=> Cellobiose. Cellodextrin + (n-2) H2O <=> (n-2) D-Glucose + Cellobiose (R02887, EC 3.2.1.21). Catalysed by beta-glucosidase: GO485_05755, GO485_05890, GO485_07230, GO485_13320, GO485_13650, GO485_23475, GO485_28755; beta-glucosidase: GO485_10200, GO485_13660, GO485_23370, GO485_29615.
* Cellodextrin <=> Cellobiose (R11308, EC 3.2.1.4). Catalysed by endoglucanase: GO485_03700, GO485_21680.
* beta-D-Glucoside <=> D-Glucose. beta-D-Glucoside + H2O <=> D-Glucose + ROH (R03527, EC 3.2.1.21). Catalysed by beta-glucosidase: GO485_05755, GO485_05890, GO485_07230, GO485_13320, GO485_13650, GO485_23475, GO485_28755; beta-glucosidase: GO485_10200, GO485_13660, GO485_23370, GO485_29615.
* D-Glucuronolactone <=> D-Glucarate. D-Glucuronolactone + NAD+ + 2 H2O <=> D-Glucarate + NADH + H+ (R02957, EC 1.2.1.3). Catalysed by aldehyde dehydrogenase (NAD+): GO485_21460, GO485_24325.
* D-Glucarate <=> 5-Dehydro-4-deoxy-D-glucarate. D-Glucarate <=> 5-Dehydro-4-deoxy-D-glucarate + H2O (R02752, EC 4.2.1.40). Catalysed by glucarate dehydratase: gudD (GO485_02860), GO485_23515.
* 5-Dehydro-4-deoxy-D-glucarate <=> 2,5-Dioxopentanoate. 5-Dehydro-4-deoxy-D-glucarate <=> 2,5-Dioxopentanoate + H2O + CO2 (R02279, EC 4.2.1.41). Catalysed by 5-dehydro-4-deoxyglucarate dehydratase: kdgD (GO485_12625).
* D-Glucarate <=> 2-Dehydro-3-deoxy-D-glucarate. D-Glucarate <=> 2-Dehydro-3-deoxy-D-glucarate + H2O (R08056, EC 4.2.1.40). Catalysed by glucarate dehydratase: gudD, GO485_23515.
* L-Arabinonate <=> 2-Dehydro-3-deoxy-L-arabinonate. L-Arabinonate <=> 2-Dehydro-3-deoxy-L-arabinonate + H2O (R02522, EC 4.2.1.25). Catalysed by L-arabonate dehydrase: GO485_05470.
* Indolepyruvate <=> Indole-3-acetaldehyde. Indolepyruvate <=> Indole-3-acetaldehyde + CO2 (R01974, EC 4.1.1.74). Catalysed by indolepyruvate decarboxylase: ipdC (GO485_02350).
* Indole-3-acetaldehyde <=> Indole-3-acetate. Indole-3-acetaldehyde + NAD+ + H2O <=> Indole-3-acetate + NADH + H+ (R02678, EC 1.2.1.3). Catalysed by aldehyde dehydrogenase (NAD+): GO485_21460, GO485_24325.
* (Indol-3-yl)acetamide <=> Indole-3-acetate. (Indol-3-yl)acetamide + H2O <=> Indole-3-acetate + Ammonia (R03096, EC 3.5.1.4). Catalysed by amidase: GO485_06295.
